One subsystem of ModelinRefCondition_btn (SystemsBioinformatics/cbmpy), a genome-scale metabolic model of an organism or community that the file does not name: 3 reactions.
The model file names no subsystems; reactions are grouped by the subsystem or pathway that their identifiers have in BiGG, VMH, KEGG or MetaCyc, so a group may be only a fragment of its pathway.

- Glycerol 3-phosphate + ADPglucose → ADP + H+ + 2-(beta-D-Glucosyl)-sn-glycerol 3-phosphate in the cytosol. glucosylglycerol-phosphate synthase (EC 2.4.1.213), no gene assigned.
- H2O + 2-(beta-D-Glucosyl)-sn-glycerol 3-phosphate → Phosphate + 2-(beta-D-Glucosyl)-sn-glycerol in the cytosol. glucosylglycerol 3-phosphatase (EC 3.1.3.69), no gene assigned.
- H2O + Maltose → 2 D-Glucose in the cytosol. alpha-glucosidase (EC 3.2.1.20), no gene assigned.

Subsystem: Starch and sucrose metabolism